AGORA2 Escherichia coli O104 H4 str H112180283: Glycolysis/gluconeogenesis
Organism: Escherichia coli O104 H4 str H112180283
33 reactions and 52 genes.

- Water + Salicin 6-phosphate → 2-(Hydroxymethyl)phenol + D-Glucose 6-phosphate in the cytosol. 6-phospho-beta-glucosidase (EC 3.2.1.86), encoded by Escherichia_coli_O104_H4_str_H112180283__.RAST.CDS.1876 or Escherichia_coli_O104_H4_str_H112180283__.RAST.CDS.654 or Escherichia_coli_O104_H4_str_H112180283__.RAST.CDS.3583.
- D-Glucose 6-phosphate ⇌ beta-D-glucose 6-phosphate in the cytosol. alpha-D-Glucose 6-phosphate ketol-isomerase (EC 5.3.1.9), encoded by Escherichia_coli_O104_H4_str_H112180283__.RAST.CDS.321.
- beta-D-glucose 6-phosphate ⇌ D-Fructose 6-phosphate in the cytosol. beta-D-Glucose 6-phosphate ketol-isomerase (EC 5.3.1.9), encoded by Escherichia_coli_O104_H4_str_H112180283__.RAST.CDS.321.
- ATP + D-Fructose 6-phosphate → ADP + D-Fructose 1,6-bisphosphate + proton in the cytosol. Phosphofructokinase (EC 2.7.1.11), encoded by 1038927.7.1179_23.peg or 1038927.7.87_22.peg.
- D-Fructose 1,6-bisphosphate ⇌ Dihydroxyacetone phosphate + Glyceraldehyde 3-phosphate in the cytosol. Fructose-Bisphosphate Aldolase (EC 4.1.2.13), encoded by 1038927.7.1059_5.peg or 1038927.7.4244_4.peg.
- Dihydroxyacetone phosphate ⇌ Glyceraldehyde 3-phosphate in the cytosol. Triose-Phosphate Isomerase (EC 5.3.1.1), encoded by 1038927.7.84_45.peg.
- Glyceraldehyde 3-phosphate + Nicotinamide adenine dinucleotide + hydrogenphosphate ⇌ 3-Phospho-D-glyceroyl phosphate + proton + Nicotinamide adenine dinucleotide - reduced in the cytosol. Glyceraldehyde-3-Phosphate Dehydrogenase (EC 1.2.1.12, 1.2.1.59), encoded by 1038927.7.3446_11.peg.
- 3-Phospho-D-glyceroyl phosphate + Water → 3-Phospho-D-glycerate + proton + hydrogenphosphate in the cytosol. Acylphosphatase (EC 3.6.1.7), encoded by Escherichia_coli_O104_H4_str_H112180283__.RAST.CDS.4460.
- 3-Phospho-D-glycerate + ATP ⇌ 3-Phospho-D-glyceroyl phosphate + ADP in the cytosol. Phosphoglycerate Kinase (EC 2.7.2.3), encoded by 1038927.7.1060_30.peg.
- D-Glycerate 2-phosphate ⇌ 3-Phospho-D-glycerate in the cytosol. Phosphoglycerate Mutase (EC 5.4.2.1, 5.4.2.11, 5.4.2.12), encoded by 1038927.7.1950_33.peg or 1038927.7.3613_33.peg.
- D-Fructose 1,6-bisphosphate + Water → D-Fructose 6-phosphate + hydrogenphosphate in the cytosol. Fructose-Bisphosphatase (EC 3.1.3.11), encoded by 1038927.7.1069_10.peg or 1038927.7.419_8.peg or 1038927.7.78_10.peg.
- D-Glucose 6-phosphate ⇌ D-Fructose 6-phosphate in the cytosol. Glucose-6-Phosphate Isomerase (EC 5.3.1.9), encoded by 1038927.7.2415_27.peg.
- beta D-Glucose 1-phosphate ⇌ beta-D-glucose 6-phosphate in the cytosol. phosphoglucomutase (EC 5.4.2.2), encoded by Escherichia_coli_O104_H4_str_H112180283__.RAST.CDS.3795.
- D-Glucose 1-phosphate ⇌ D-Glucose 6-phosphate in the cytosol. Phosphoglucomutase (EC 5.4.2.2, 5.4.2.5, 5.4.2.8), encoded by Escherichia_coli_O104_H4_str_H112180283__.RAST.CDS.4865.
- Water + Salicin 6-phosphate → 2-(Hydroxymethyl)phenol + beta-D-glucose 6-phosphate in the cytosol. Salicin 6 phosphate glucohydrolase (EC 3.2.1.86), encoded by Escherichia_coli_O104_H4_str_H112180283__.RAST.CDS.2008 or (Escherichia_coli_O104_H4_str_H112180283__.RAST.CDS.1876 or Escherichia_coli_O104_H4_str_H112180283__.RAST.CDS.3583 or Escherichia_coli_O104_H4_str_H112180283__.RAST.CDS.654).
- Arbutin 6-phosphate + Water → D-Glucose 6-phosphate + Hydroquinone in the cytosol. Arbutin 6-phosphate glucohydrolase (EC 3.2.1.86), encoded by Escherichia_coli_O104_H4_str_H112180283__.RAST.CDS.1876 or Escherichia_coli_O104_H4_str_H112180283__.RAST.CDS.654 or Escherichia_coli_O104_H4_str_H112180283__.RAST.CDS.3583.
- Arbutin 6-phosphate + Water → beta-D-glucose 6-phosphate + Hydroquinone in the cytosol. Arbutin 6-phosphate glucohydrolase (EC 3.2.1.86), encoded by Escherichia_coli_O104_H4_str_H112180283__.RAST.CDS.2008 or (Escherichia_coli_O104_H4_str_H112180283__.RAST.CDS.3583 or Escherichia_coli_O104_H4_str_H112180283__.RAST.CDS.654 or Escherichia_coli_O104_H4_str_H112180283__.RAST.CDS.1876).
- Acetate + ATP + Coenzyme A → Acetyl-CoA + AMP + Diphosphate in the cytosol. Acetyl Coenzyme A Synthetase (EC 6.2.1.1), encoded by Escherichia_coli_O104_H4_str_H112180283__.RAST.CDS.257 or Escherichia_coli_O104_H4_str_H112180283__.RAST.CDS.256.
- S-Acetyldihydrolipoamide + Coenzyme A ⇌ Acetyl-CoA + dihydrolipoamide in the cytosol. pyruvate dehydrogenase (dihydrolipoamide) reversible (EC 2.3.1.12), encoded by Escherichia_coli_O104_H4_str_H112180283__.RAST.CDS.5488 or Escherichia_coli_O104_H4_str_H112180283__.RAST.CDS.5586.
- dihydrolipoamide + Nicotinamide adenine dinucleotide → proton + lipoamide + Nicotinamide adenine dinucleotide - reduced in the cytosol. pyruvate dehydrogenase (dihydrolipoamide dehydrogenase) (EC 1.8.1.4), encoded by Escherichia_coli_O104_H4_str_H112180283__.RAST.CDS.5489 or Escherichia_coli_O104_H4_str_H112180283__.RAST.CDS.5489 or Escherichia_coli_O104_H4_str_H112180283__.RAST.CDS.5328.
- Ethanol + Nicotinamide adenine dinucleotide ⇌ Acetaldehyde + proton + Nicotinamide adenine dinucleotide - reduced in the cytosol. alcohol dehydrogenase (ethanol) (EC 1.1.1.1, 1.1.1.71), encoded by Escherichia_coli_O104_H4_str_H112180283__.RAST.CDS.3944 or Escherichia_coli_O104_H4_str_H112180283__.RAST.CDS.931 or Escherichia_coli_O104_H4_str_H112180283__.RAST.CDS.5817 or Escherichia_coli_O104_H4_str_H112180283__.RAST.CDS.5816 or Escherichia_coli_O104_H4_str_H112180283__.RAST.CDS.3716 or Escherichia_coli_O104_H4_str_H112180283__.RAST.CDS.5775 or Escherichia_coli_O104_H4_str_H112180283__.RAST.CDS.930 or Escherichia_coli_O104_H4_str_H112180283__.RAST.CDS.492 or Escherichia_coli_O104_H4_str_H112180283__.RAST.CDS.3717 or Escherichia_coli_O104_H4_str_H112180283__.RAST.CDS.5243 or Escherichia_coli_O104_H4_str_H112180283__.RAST.CDS.5244 or Escherichia_coli_O104_H4_str_H112180283__.RAST.CDS.5242.
- 6-Phospho-beta-D-glucosyl-(1,4)-D-glucose + Water → D-Glucose 6-phosphate + D-glucose in the cytosol. 6-phospho-beta-glucosidase (EC 3.2.1.86), encoded by Escherichia_coli_O104_H4_str_H112180283__.RAST.CDS.1876 or Escherichia_coli_O104_H4_str_H112180283__.RAST.CDS.654 or Escherichia_coli_O104_H4_str_H112180283__.RAST.CDS.3583.
- beta D-glucose ⇌ D-glucose in the cytosol. aldose 1-epimerase (glucose), reversible (EC 5.1.3.3), encoded by Escherichia_coli_O104_H4_str_H112180283__.RAST.CDS.4791 or Escherichia_coli_O104_H4_str_H112180283__.RAST.CDS.495.
- ATP + D-glucose → ADP + D-Glucose 6-phosphate + proton in the cytosol. Hexokinase (D-Glucose:ATP) (EC 2.7.1.1, 2.7.1.2), encoded by Escherichia_coli_O104_H4_str_H112180283__.RAST.CDS.2347.
- D-Glycerate 2-phosphate ⇌ Water + Phosphoenolpyruvate in the cytosol. Enolase (EC 4.2.1.11), encoded by 1038927.7.895_3.peg.
- ADP + proton + Phosphoenolpyruvate → ATP + Pyruvate in the cytosol. Pyruvate Kinase (EC 2.7.1.40), encoded by 1038927.7.2353_36.peg or 1038927.7.494_36.peg.
- L-lactate + Nicotinamide adenine dinucleotide ⇌ proton + Nicotinamide adenine dinucleotide - reduced + Pyruvate in the cytosol. L-Lactate Dehydrogenase (EC 1.1.1.27), encoded by Escherichia_coli_O104_H4_str_H112180283__.RAST.CDS.798.
- ATP + Water + Pyruvate → AMP + 2 proton + Phosphoenolpyruvate + hydrogenphosphate in the cytosol. phosphoenolpyruvate synthase (EC 2.7.9.2), encoded by Escherichia_coli_O104_H4_str_H112180283__.RAST.CDS.3331.
- ATP + D-Fructose 1-phosphate → ADP + D-Fructose 1,6-bisphosphate + proton in the cytosol. fructose-1-phosphate kinase (EC 2.7.1.56), encoded by unknown gene and Escherichia_coli_O104_H4_str_H112180283__.RAST.CDS.2606.
- D-Glucose 1-phosphate + Water → D-glucose + hydrogenphosphate in the cytosol. Glucose-1-phosphatase, irreversible, encoded by Escherichia_coli_O104_H4_str_H112180283__.RAST.CDS.4346 or Escherichia_coli_O104_H4_str_H112180283__.RAST.CDS.4347.
- ATP + D-Glucose 1-phosphate + proton → ADP alpha-D-glucoside(2-) + Diphosphate in the cytosol. glucose-1-phosphate adenylyltransferase (EC 2.7.7.27), encoded by Escherichia_coli_O104_H4_str_H112180283__.RAST.CDS.996 and unknown gene.
- ATP + beta D-glucose → ADP + beta-D-glucose 6-phosphate + proton in the cytosol. ATPD-glucose 6-phosphotransferase (EC 2.7.1.1), encoded by Escherichia_coli_O104_H4_str_H112180283__.RAST.CDS.2347.
- ATP + D-Tagatose 6-phosphate → ADP + proton + D-Tagatose 1,6-biphosphate in the cytosol. Phosphofructokinase (EC 2.7.1.11), encoded by (unknown gene and Escherichia_coli_O104_H4_str_H112180283__.RAST.CDS.2606) or Escherichia_coli_O104_H4_str_H112180283__.RAST.CDS.443.